One subsystem of AGORA2 Staphylococcus epidermidis NIHLM088, a genome-scale metabolic model of Staphylococcus epidermidis NIHLM088, version 2.01: 120 reactions and 13 genes.

reaction | equation | compartment | EC | gene rule | PMID
2-methylpropionyl-ACPmalonyl-[acyl-carrier-protein] C-acyltransferase (decarboxylating) | 2-methylpropionyl-ACP,isobutyryl-ACP + proton + Malonyl-[acyl-carrier protein] -> 4-methyl-3-oxo-pentanoyl-ACP + acyl carrier protein + Carbon dioxide | cytosol | 2.3.1.41 | HMPREF9994_RS09460 and HMPREF9994_RS09465 | -
4-methyl-3-oxo-pentanoyl-ACPNADP+ oxidoreductase | 4-methyl-3-oxo-pentanoyl-ACP + proton + Nicotinamide adenine dinucleotide phosphate - reduced <-> 4-methyl-3-hydroxy-pentanoyl-ACP + Nicotinamide adenine dinucleotide phosphate | cytosol | 1.1.1.100 | HMPREF9994_RS01045 or HMPREF9994_RS08700 | -
3-methylbutanoyl-ACPmalonyl-[acyl-carrier-protein] C-acyltransferase (decarboxylating) | 3-methylbutanoyl-ACP,isovaleryl-ACP + proton + Malonyl-[acyl-carrier protein] -> 5-methyl-3-oxo-hexanoyl-ACP + acyl carrier protein + Carbon dioxide | cytosol | 2.3.1.41 | HMPREF9994_RS09460 and HMPREF9994_RS09465 | -
5-methyl-3-oxo-hexanoyl-ACPNADP+ oxidoreductase | 5-methyl-3-oxo-hexanoyl-ACP + proton + Nicotinamide adenine dinucleotide phosphate - reduced <-> 5-methyl-3-hydroxy-hexanoyl-ACP + Nicotinamide adenine dinucleotide phosphate | cytosol | 1.1.1.100 | HMPREF9994_RS01045 or HMPREF9994_RS08700 | -
5-methyl-3-hydroxy-hexanoyl-ACP hydro-lyase | 5-methyl-3-hydroxy-hexanoyl-ACP -> 5-methyl-trans-hex-2-enoyl-ACP + Water | cytosol | 4.2.1.59 | - | -
5-methyl-trans-hex-2-enoyl-ACPNAD+ oxidoreductase (A-specific) | 5-methyl-trans-hex-2-enoyl-ACP + proton + Nicotinamide adenine dinucleotide - reduced -> 5-methyl-hexanoyl-ACP + Nicotinamide adenine dinucleotide | cytosol | 1.3.1.9 | HMPREF9994_RS09590 | -
5-methyl-hexanoyl-ACPmalonyl-[acyl-carrier-protein] C-acyltransferase (decarboxylating) | 5-methyl-hexanoyl-ACP + proton + Malonyl-[acyl-carrier protein] -> 7-methyl-3-oxo-octanoyl-ACP + acyl carrier protein + Carbon dioxide | cytosol | 2.3.1.41 | HMPREF9994_RS09460 and HMPREF9994_RS09465 | -
7-methyl-3-oxo-octanoyl-ACPNADP+ oxidoreductase | 7-methyl-3-oxo-octanoyl-ACP + proton + Nicotinamide adenine dinucleotide phosphate - reduced <-> 7-methyl-3-hydroxy-octanoyl-ACP + Nicotinamide adenine dinucleotide phosphate | cytosol | 1.1.1.100 | HMPREF9994_RS08700 or HMPREF9994_RS01045 | -
7-methyl-3-hydroxy-octanoyl-ACP hydro-lyase | 7-methyl-3-hydroxy-octanoyl-ACP -> 7-methyl-trans-oct-2-enoyl-ACP + Water | cytosol | 4.2.1.59 | - | -
7-methyl-trans-oct-2-enoyl-ACPNAD+ oxidoreductase (A-specific) | 7-methyl-trans-oct-2-enoyl-ACP + proton + Nicotinamide adenine dinucleotide - reduced -> 7-methyl-octanoyl-ACP + Nicotinamide adenine dinucleotide | cytosol | 1.3.1.9 | HMPREF9994_RS09590 | -
7-methyl-octanoyl-ACPmalonyl-[acyl-carrier-protein] C-acyltransferase (decarboxylating) | 7-methyl-octanoyl-ACP + proton + Malonyl-[acyl-carrier protein] -> 9-methyl-3-oxo-decanoyl-ACP + acyl carrier protein + Carbon dioxide | cytosol | 2.3.1.41 | HMPREF9994_RS09460 and HMPREF9994_RS09465 | -
9-methyl-3-oxo-decanoyl-ACPNADP+ oxidoreductase | 9-methyl-3-oxo-decanoyl-ACP + proton + Nicotinamide adenine dinucleotide phosphate - reduced <-> 9-methyl-3-hydroxy-decanoyl-ACP + Nicotinamide adenine dinucleotide phosphate | cytosol | 1.1.1.100 | HMPREF9994_RS08700 or HMPREF9994_RS01045 | -
9-methyl-3-hydroxy-decanoyl-ACP hydro-lyase | 9-methyl-3-hydroxy-decanoyl-ACP -> 9-methyl-trans-dec-2-enoyl-ACP + Water | cytosol | 4.2.1.59 | - | -
9-methyl-trans-dec-2-enoyl-ACPNAD+ oxidoreductase (A-specific) | 9-methyl-trans-dec-2-enoyl-ACP + proton + Nicotinamide adenine dinucleotide - reduced -> 9-methyl-decanoyl-ACP + Nicotinamide adenine dinucleotide | cytosol | 1.3.1.9 | HMPREF9994_RS09590 | -
9-methyl-decanoyl-ACPmalonyl-[acyl-carrier-protein] C-acyltransferase (decarboxylating) | 9-methyl-decanoyl-ACP + proton + Malonyl-[acyl-carrier protein] -> 11-methyl-3-oxo-dodecanoyl-ACP + acyl carrier protein + Carbon dioxide | cytosol | 2.3.1.41 | HMPREF9994_RS09460 and HMPREF9994_RS09465 | -
11-methyl-3-oxo-dodecanoyl-ACPNADP+ oxidoreductase | 11-methyl-3-oxo-dodecanoyl-ACP + proton + Nicotinamide adenine dinucleotide phosphate - reduced <-> 11-methyl-3-hydroxy-dodecanoyl-ACP + Nicotinamide adenine dinucleotide phosphate | cytosol | 1.1.1.100 | HMPREF9994_RS08700 or HMPREF9994_RS01045 | -
11-methyl-3-hydroxy-dodecanoyl-ACP hydro-lyase | 11-methyl-3-hydroxy-dodecanoyl-ACP -> 11-methyl-trans-dodec-2-enoyl-ACP + Water | cytosol | 4.2.1.59 | - | -
11-methyl-trans-dodec-2-enoyl-ACPNAD+ oxidoreductase (A-specific) | 11-methyl-trans-dodec-2-enoyl-ACP + proton + Nicotinamide adenine dinucleotide - reduced -> 11-methyl-dodecanoyl-ACP + Nicotinamide adenine dinucleotide | cytosol | 1.3.1.9 | HMPREF9994_RS09590 | -
11-methyl-dodecanoyl-ACPmalonyl-[acyl-carrier-protein] C-acyltransferase (decarboxylating) | 11-methyl-dodecanoyl-ACP + proton + Malonyl-[acyl-carrier protein] -> 13-methyl-3-oxo-tetra-decanoyl-ACP + acyl carrier protein + Carbon dioxide | cytosol | 2.3.1.41 | HMPREF9994_RS09465 and HMPREF9994_RS09460 | -
13-methyl-3-oxo-tetra-decanoyl-ACPNADP+ oxidoreductase | 13-methyl-3-oxo-tetra-decanoyl-ACP + proton + Nicotinamide adenine dinucleotide phosphate - reduced <-> 13-methyl-3-hydroxy-tetra-decanoyl-ACP + Nicotinamide adenine dinucleotide phosphate | cytosol | 1.1.1.100 | HMPREF9994_RS01045 or HMPREF9994_RS08700 | -
13-methyl-3-hydroxy-tetra-decanoyl-ACP hydro-lyase | 13-methyl-3-hydroxy-tetra-decanoyl-ACP -> 13-methyl-trans-tetra-dec-2-enoyl-ACP + Water | cytosol | 4.2.1.59 | - | -
13-methyl-trans-tetra-dec-2-enoyl-ACPNAD+ oxidoreductase (A-specific) | 13-methyl-trans-tetra-dec-2-enoyl-ACP + proton + Nicotinamide adenine dinucleotide - reduced -> 13-methyl-tetra-decanoyl-ACP + Nicotinamide adenine dinucleotide | cytosol | 1.3.1.9 | HMPREF9994_RS09590 | -
13-methyl-tetra-decanoyl-ACPmalonyl-[acyl-carrier-protein] C-acyltransferase (decarboxylating) | 13-methyl-tetra-decanoyl-ACP + proton + Malonyl-[acyl-carrier protein] -> 15-methyl-3-oxo-hexa-decanoyl-ACP + acyl carrier protein + Carbon dioxide | cytosol | 2.3.1.41 | HMPREF9994_RS09465 and HMPREF9994_RS09460 | -
15-methyl-3-oxo-hexa-decanoyl-ACPNADP+ oxidoreductase | 15-methyl-3-oxo-hexa-decanoyl-ACP + proton + Nicotinamide adenine dinucleotide phosphate - reduced <-> 15-methyl-3-hydroxy-hexa-decanoyl-ACP + Nicotinamide adenine dinucleotide phosphate | cytosol | 1.1.1.100 | HMPREF9994_RS01045 or HMPREF9994_RS08700 | -
15-methyl-3-hydroxy-hexa-decanoyl-ACP hydro-lyase | 15-methyl-3-hydroxy-hexa-decanoyl-ACP -> 15-methyl-trans-hexa-dec-2-enoyl-ACP + Water | cytosol | 4.2.1.59 | - | -
15-methyl-trans-hexa-dec-2-enoyl-ACPNAD+ oxidoreductase (A-specific) | 15-methyl-trans-hexa-dec-2-enoyl-ACP + proton + Nicotinamide adenine dinucleotide - reduced -> 15-methyl-hexa-decanoyl-ACP + Nicotinamide adenine dinucleotide | cytosol | 1.3.1.9 | HMPREF9994_RS09590 | -
4-methyl-3-oxo-hexanoyl-ACPmalonyl-[acyl-carrier-protein] C-acyltransferase (decarboxylating) | 2-methylbutanoyl-ACP,2-methylbutyryl-ACP + proton + Malonyl-[acyl-carrier protein] -> 4-methyl-3-oxo-hexanoyl-ACP + acyl carrier protein + Carbon dioxide | cytosol | 2.3.1.41 | HMPREF9994_RS09465 and HMPREF9994_RS09460 | -
4-methyl-3-oxo-hexanoyl-ACPNADP+ oxidoreductase | 4-methyl-3-oxo-hexanoyl-ACP + proton + Nicotinamide adenine dinucleotide phosphate - reduced <-> 4-methyl-3-hydroxy-hexanoyl-ACP + Nicotinamide adenine dinucleotide phosphate | cytosol | 1.1.1.100 | HMPREF9994_RS01045 or HMPREF9994_RS08700 | -
4-methyl-3-hydroxy-hexanoyl-ACP hydro-lyase | 4-methyl-3-hydroxy-hexanoyl-ACP -> 4-methyl-trans-hex-2-enoyl-ACP + Water | cytosol | 4.2.1.59 | - | -
4-methyl-trans-hex-2-enoyl-ACPNAD+ oxidoreductase (A-specific) | 4-methyl-trans-hex-2-enoyl-ACP + proton + Nicotinamide adenine dinucleotide - reduced -> 4-methyl-hexanoyl-ACP + Nicotinamide adenine dinucleotide | cytosol | 1.3.1.9 | HMPREF9994_RS09590 | -
4-methyl-hexanoyl-ACPmalonyl-[acyl-carrier-protein] C-acyltransferase (decarboxylating) | 4-methyl-hexanoyl-ACP + proton + Malonyl-[acyl-carrier protein] -> 6-methyl-3-oxo-octanoyl-ACP + acyl carrier protein + Carbon dioxide | cytosol | 2.3.1.41 | HMPREF9994_RS09465 and HMPREF9994_RS09460 | -
6-methyl-3-oxo-octanoyl-ACPNADP+ oxidoreductase | 6-methyl-3-oxo-octanoyl-ACP + proton + Nicotinamide adenine dinucleotide phosphate - reduced <-> 6-methyl-3-hydroxy-octanoyl-ACP + Nicotinamide adenine dinucleotide phosphate | cytosol | 1.1.1.100 | HMPREF9994_RS01045 or HMPREF9994_RS08700 | -
6-methyl-3-hydroxy-octanoyl-ACP hydro-lyase | 6-methyl-3-hydroxy-octanoyl-ACP -> 6-methyl-trans-oct-2-enoyl-ACP + Water | cytosol | 4.2.1.59 | - | -
6-methyl-trans-oct-2-enoyl-ACPNAD+ oxidoreductase (A-specific) | 6-methyl-trans-oct-2-enoyl-ACP + proton + Nicotinamide adenine dinucleotide - reduced -> 6-methyl-octanoyl-ACP + Nicotinamide adenine dinucleotide | cytosol | 1.3.1.9 | HMPREF9994_RS09590 | -
6-methyl-octanoyl-ACPmalonyl-[acyl-carrier-protein] C-acyltransferase (decarboxylating) | 6-methyl-octanoyl-ACP + proton + Malonyl-[acyl-carrier protein] -> 8-methyl-3-oxo-decanoyl-ACP + acyl carrier protein + Carbon dioxide | cytosol | 2.3.1.41 | HMPREF9994_RS09465 and HMPREF9994_RS09460 | -
8-methyl-3-oxo-decanoyl-ACPNADP+ oxidoreductase | 8-methyl-3-oxo-decanoyl-ACP + proton + Nicotinamide adenine dinucleotide phosphate - reduced <-> 8-methyl-3-hydroxy-decanoyl-ACP + Nicotinamide adenine dinucleotide phosphate | cytosol | 1.1.1.100 | HMPREF9994_RS08700 or HMPREF9994_RS01045 | -
8-methyl-3-hydroxy-decanoyl-ACP hydro-lyase | 8-methyl-3-hydroxy-decanoyl-ACP -> 8-methyl-trans-dec-2-enoyl-ACP + Water | cytosol | 4.2.1.59 | - | -
8-methyl-trans-dec-2-enoyl-ACPNAD+ oxidoreductase (A-specific) | 8-methyl-trans-dec-2-enoyl-ACP + proton + Nicotinamide adenine dinucleotide - reduced -> 8-methyl-decanoyl-ACP + Nicotinamide adenine dinucleotide | cytosol | 1.3.1.9 | HMPREF9994_RS09590 | -
8-methyl-decanoyl-ACPmalonyl-[acyl-carrier-protein] C-acyltransferase (decarboxylating) | 8-methyl-decanoyl-ACP + proton + Malonyl-[acyl-carrier protein] -> 10-methyl-3-oxo-dodecanoyl-ACP + acyl carrier protein + Carbon dioxide | cytosol | 2.3.1.41 | HMPREF9994_RS09465 and HMPREF9994_RS09460 | -
10-methyl-3-oxo-dodecanoyl-ACPNADP+ oxidoreductase | 10-methyl-3-oxo-dodecanoyl-ACP + proton + Nicotinamide adenine dinucleotide phosphate - reduced <-> 10-methyl-3-hydroxy-dodecanoyl-ACP + Nicotinamide adenine dinucleotide phosphate | cytosol | 1.1.1.100 | HMPREF9994_RS01045 or HMPREF9994_RS08700 | -
10-methyl-3-hydroxy-dodecanoyl-ACP hydro-lyase | 10-methyl-3-hydroxy-dodecanoyl-ACP -> 10-methyl-trans-dodec-2-enoyl-ACP + Water | cytosol | 4.2.1.59 | - | -
10-methyl-trans-dodec-2-enoyl-ACPNAD+ oxidoreductase (A-specific) | 10-methyl-trans-dodec-2-enoyl-ACP + proton + Nicotinamide adenine dinucleotide - reduced -> 10-methyl-dodecanoyl-ACP + Nicotinamide adenine dinucleotide | cytosol | 1.3.1.9 | HMPREF9994_RS09590 | -
10-methyl-dodecanoyl-ACPmalonyl-[acyl-carrier-protein] C-acyltransferase (decarboxylating) | 10-methyl-dodecanoyl-ACP + proton + Malonyl-[acyl-carrier protein] -> 12-methyl-3-oxo-tetra-decanoyl-ACP + acyl carrier protein + Carbon dioxide | cytosol | 2.3.1.41 | HMPREF9994_RS09460 and HMPREF9994_RS09465 | -
12-methyl-3-oxo-tetra-decanoyl-ACPNADP+ oxidoreductase | 12-methyl-3-oxo-tetra-decanoyl-ACP + proton + Nicotinamide adenine dinucleotide phosphate - reduced <-> 12-methyl-3-hydroxy-tetra-decanoyl-ACP + Nicotinamide adenine dinucleotide phosphate | cytosol | 1.1.1.100 | HMPREF9994_RS01045 or HMPREF9994_RS08700 | -
12-methyl-3-hydroxy-tetra-decanoyl-ACP hydro-lyase | 12-methyl-3-hydroxy-tetra-decanoyl-ACP -> 12-methyl-trans-tetra-dec-2-enoyl-ACP + Water | cytosol | 4.2.1.59 | - | -
12-methyl-trans-tetra-dec-2-enoyl-ACPNAD+ oxidoreductase (A-specific) | 12-methyl-trans-tetra-dec-2-enoyl-ACP + proton + Nicotinamide adenine dinucleotide - reduced -> 12-methyl-tetra-decanoyl-ACP + Nicotinamide adenine dinucleotide | cytosol | 1.3.1.9 | HMPREF9994_RS09590 | -
12-methyl-tetra-decanoyl-ACPmalonyl-[acyl-carrier-protein] C-acyltransferase (decarboxylating) | 12-methyl-tetra-decanoyl-ACP + proton + Malonyl-[acyl-carrier protein] -> 14-methyl-3-oxo-hexa-decanoyl-ACP + acyl carrier protein + Carbon dioxide | cytosol | 2.3.1.41 | HMPREF9994_RS09460 and HMPREF9994_RS09465 | -
14-methyl-3-oxo-hexa-decanoyl-ACPNADP+ oxidoreductase | 14-methyl-3-oxo-hexa-decanoyl-ACP + proton + Nicotinamide adenine dinucleotide phosphate - reduced <-> 14-methyl-3-hydroxy-hexa-decanoyl-ACP + Nicotinamide adenine dinucleotide phosphate | cytosol | 1.1.1.100 | HMPREF9994_RS01045 or HMPREF9994_RS08700 | -
14-methyl-3-hydroxy-hexa-decanoyl-ACP hydro-lyase | 14-methyl-3-hydroxy-hexa-decanoyl-ACP -> 14-methyl-trans-hexa-dec-2-enoyl-ACP + Water | cytosol | 4.2.1.59 | - | -
14-methyl-trans-hexa-dec-2-enoyl-ACPNAD+ oxidoreductase (A-specific) | 14-methyl-trans-hexa-dec-2-enoyl-ACP + proton + Nicotinamide adenine dinucleotide - reduced -> 14-methyl-hexa-decanoyl-ACP + Nicotinamide adenine dinucleotide | cytosol | 1.3.1.9 | HMPREF9994_RS09590 | -
10-methyl-trans-undec-2-enoyl-ACPNAD+ oxidoreductase (A-specific) | 10-methyl-trans-undec-2-enoyl-ACP + proton + Nicotinamide adenine dinucleotide - reduced -> 10-methyl-undecanoyl-ACP + Nicotinamide adenine dinucleotide | cytosol | 1.3.1.9 | HMPREF9994_RS09590 | -
10-methyl-undecanoyl-ACPmalonyl-[acyl-carrier-protein] C-acyltransferase (decarboxylating) | 10-methyl-undecanoyl-ACP + proton + Malonyl-[acyl-carrier protein] -> 12-methyl-3-oxo-tridecanoyl-ACP + acyl carrier protein + Carbon dioxide | cytosol | 2.3.1.41 | HMPREF9994_RS09460 and HMPREF9994_RS09465 | -
12-methyl-3-oxo-tridecanoyl-ACPNADP+ oxidoreductase | 12-methyl-3-oxo-tridecanoyl-ACP + proton + Nicotinamide adenine dinucleotide phosphate - reduced <-> 12-methyl-3-hydroxy-tridecanoyl-ACP + Nicotinamide adenine dinucleotide phosphate | cytosol | 1.1.1.100 | HMPREF9994_RS08700 or HMPREF9994_RS01045 | -
12-methyl-trans-tridec-2-enoyl-ACPNAD+ oxidoreductase (A-specific) | 12-methyl-trans-tridec-2-enoyl-ACP + proton + Nicotinamide adenine dinucleotide - reduced -> 12-methyl-tridecanoyl-ACP + Nicotinamide adenine dinucleotide | cytosol | 1.3.1.9 | HMPREF9994_RS09590 | -
12-methyl-tridecanoyl-ACPmalonyl-[acyl-carrier-protein] C-acyltransferase (decarboxylating) | 12-methyl-tridecanoyl-ACP + proton + Malonyl-[acyl-carrier protein] -> 14-methyl-3-oxo-pentadecanoyl-ACP + acyl carrier protein + Carbon dioxide | cytosol | 2.3.1.41 | HMPREF9994_RS09465 and HMPREF9994_RS09460 | -
14-methyl-3-oxo-pentadecanoyl-ACPNADP+ oxidoreductase | 14-methyl-3-oxo-pentadecanoyl-ACP + proton + Nicotinamide adenine dinucleotide phosphate - reduced <-> 14-methyl-3-hydroxy-pentadecanoyl-ACP + Nicotinamide adenine dinucleotide phosphate | cytosol | 1.1.1.100 | HMPREF9994_RS08700 or HMPREF9994_RS01045 | -
14-methyl-trans-pentadec-2-enoyl-ACPNAD+ oxidoreductase (A-specific) | 14-methyl-trans-pentadec-2-enoyl-ACP + proton + Nicotinamide adenine dinucleotide - reduced -> 14-methyl-pentadecanoyl-ACP + Nicotinamide adenine dinucleotide | cytosol | 1.3.1.9 | HMPREF9994_RS09590 | -
4-methyl-trans-pent-2-enoyl-ACPNAD+ oxidoreductase (A-specific) | 4-methyl-trans-pent-2-enoyl-ACP + proton + Nicotinamide adenine dinucleotide - reduced -> 4-methyl-pentanoyl-ACP + Nicotinamide adenine dinucleotide | cytosol | 1.3.1.9 | HMPREF9994_RS09590 | -
4-methyl-pentanoyl-ACPmalonyl-[acyl-carrier-protein] C-acyltransferase (decarboxylating) | 4-methyl-pentanoyl-ACP + proton + Malonyl-[acyl-carrier protein] -> 6-methyl-3-oxo-heptanoyl-ACP + acyl carrier protein + Carbon dioxide | cytosol | 2.3.1.41 | HMPREF9994_RS09460 and HMPREF9994_RS09465 | -
6-methyl-3-oxo-heptanoyl-ACPNADP+ oxidoreductase | 6-methyl-3-oxo-heptanoyl-ACP + proton + Nicotinamide adenine dinucleotide phosphate - reduced <-> 6-methyl-3-hydroxy-heptanoyl-ACP + Nicotinamide adenine dinucleotide phosphate | cytosol | 1.1.1.100 | HMPREF9994_RS01045 or HMPREF9994_RS08700 | -
6-methyl-trans-hept-2-enoyl-ACPNAD+ oxidoreductase (A-specific) | 6-methyl-trans-hept-2-enoyl-ACP + proton + Nicotinamide adenine dinucleotide - reduced -> 6-methyl-heptanoyl-ACP + Nicotinamide adenine dinucleotide | cytosol | 1.3.1.9 | HMPREF9994_RS09590 | -
6-methyl-heptanoyl-ACPmalonyl-[acyl-carrier-protein] C-acyltransferase (decarboxylating) | 6-methyl-heptanoyl-ACP + proton + Malonyl-[acyl-carrier protein] -> 8-methyl-3-oxo-nonanoyl-ACP + acyl carrier protein + Carbon dioxide | cytosol | 2.3.1.41 | HMPREF9994_RS09465 and HMPREF9994_RS09460 | -
8-methyl-3-oxo-nonanoyl-ACPNADP+ oxidoreductase | 8-methyl-3-oxo-nonanoyl-ACP + proton + Nicotinamide adenine dinucleotide phosphate - reduced <-> 8-methyl-3-hydroxy-nonanoyl-ACP + Nicotinamide adenine dinucleotide phosphate | cytosol | 1.1.1.100 | HMPREF9994_RS01045 or HMPREF9994_RS08700 | -
8-methyl-trans-non-2-enoyl-ACPNAD+ oxidoreductase (A-specific) | 8-methyl-trans-non-2-enoyl-ACP + proton + Nicotinamide adenine dinucleotide - reduced -> 8-methyl-nonanoyl-ACP + Nicotinamide adenine dinucleotide | cytosol | 1.3.1.9 | HMPREF9994_RS09590 | -
8-methyl-nonanoyl-ACPmalonyl-[acyl-carrier-protein] C-acyltransferase (decarboxylating) | 8-methyl-nonanoyl-ACP + proton + Malonyl-[acyl-carrier protein] -> 10-methyl-3-oxo-undecanoyl-ACP + acyl carrier protein + Carbon dioxide | cytosol | 2.3.1.41 | HMPREF9994_RS09465 and HMPREF9994_RS09460 | -
10-methyl-3-oxo-undecanoyl-ACPNADP+ oxidoreductase | 10-methyl-3-oxo-undecanoyl-ACP + proton + Nicotinamide adenine dinucleotide phosphate - reduced <-> 10-methyl-3-hydroxy-undecanoyl-ACP + Nicotinamide adenine dinucleotide phosphate | cytosol | 1.1.1.100 | HMPREF9994_RS08700 or HMPREF9994_RS01045 | -
3-hydroxyacyl-CoA ((R)-3-hydroxybutanoyl-CoA) | (R)-3-hydroxybutanoyl-CoA(4-) <-> crotonoyl-CoA(4-) + Water | cytosol | 4.2.1.55 | HMPREF9994_RS05070 | -
Fatty-Acid- Coenzyme A Ligase (Tetradecanoate) | ATP + Coenzyme A + tetradecanoate (n-C14:0) -> AMP + Diphosphate + Tetradecanoyl-CoA (n-C14:0CoA) | cytosol | 6.2.1.3 | HMPREF9994_RS10320 or EQW00_RS10915 or HMPREF9994_RS04960 | -
C160 Fatty Acid Activation | ATP + Coenzyme A + Hexadecanoate (n-C16:0) -> AMP + Palmitoyl-CoA (n-C16:0CoA) + Diphosphate | cytosol | 6.2.1.3 | HMPREF9994_RS10320 or EQW00_RS10915 or HMPREF9994_RS04960 | -
Fatty-Acid- Coenzyme A Ligase (Hexadecenoate) | ATP + Coenzyme A + Hexadecenoate (n-C16:1) <-> AMP + Hexadecenoyl-CoA (n-C16:1CoA) + Diphosphate | cytosol | - | HMPREF9994_RS04960 or HMPREF9994_RS10320 or EQW00_RS10915 | -
C180 Fatty Acid Activation | ATP + Coenzyme A + octadecanoate (n-C18:0) -> AMP + Diphosphate + Stearoyl-CoA (n-C18:0CoA) | cytosol | 6.2.1.3 | HMPREF9994_RS04960 or HMPREF9994_RS10320 or EQW00_RS10915 | -
C181 Fatty Acid Activation | ATP + Coenzyme A + octadecenoate (n-C18:1) -> AMP + Octadecenoyl-CoA (n-C18:1CoA) + Diphosphate | cytosol | 6.2.1.3 | HMPREF9994_RS04960 or EQW00_RS10915 or HMPREF9994_RS10320 | -
fatty-acid--CoA ligase (ANTEISO15) | ATP + Coenzyme A + Fatty acid (Anteiso-C15:0) <-> fa4coa,Anteiso-C15:0 CoA Anteisopentadecanoyl-CoA + AMP + Diphosphate | cytosol | 6.2.1.3 | HMPREF9994_RS04960 or HMPREF9994_RS10320 or EQW00_RS10915 | -
fatty-acid--CoA ligase (ANTEISO17) | ATP + Coenzyme A + Fatty acid (Anteiso-C17:0) <-> fa12coa,Anteiso-C17:0 CoA Anteisoheptadecanoyl-CoA + AMP + Diphosphate | cytosol | 6.2.1.3 | HMPREF9994_RS04960 or EQW00_RS10915 or HMPREF9994_RS10320 | -
fatty-acid--CoA ligase (ISO14) | ATP + Coenzyme A + Fatty acid (Iso-C14:0) <-> AMP + fa1coa,Iso-C14:0 CoA Isotetradecanoyl-CoA + Diphosphate | cytosol | 6.2.1.3 | HMPREF9994_RS10320 or EQW00_RS10915 or HMPREF9994_RS04960 | -
fatty-acid--CoA ligase (ISO15) | ATP + Coenzyme A + Fatty acid (Iso-C15:0) <-> AMP + fa3coa,Iso-C15:0 CoA Isopentadecanoyl-CoA + Diphosphate | cytosol | 6.2.1.3 | EQW00_RS10915 or HMPREF9994_RS10320 or HMPREF9994_RS04960 | -
fatty-acid--CoA ligase (ISO16) | ATP + Coenzyme A + Fatty acid (iso-C16:0) <-> AMP + fa6coa,Iso-C16:0 CoA Isohexadecanoyl-CoA + Diphosphate | cytosol | 6.2.1.3 | HMPREF9994_RS04960 or EQW00_RS10915 or HMPREF9994_RS10320 | -
fatty-acid--CoA ligase (ISO17) | ATP + Coenzyme A + Fatty acid (Iso-C17:0) <-> AMP + fa11coa, Iso-C17:0 CoA Isoheptadecanoyl-CoA + Diphosphate | cytosol | 6.2.1.3 | HMPREF9994_RS10320 or EQW00_RS10915 or HMPREF9994_RS04960 | -
3-hydroxyacyl-CoA dehydrogenase (acetoacetyl-CoA) | Acetoacetyl-CoA + proton + Nicotinamide adenine dinucleotide - reduced <-> (S)-3-hydroxybutanoyl-CoA(4-) + Nicotinamide adenine dinucleotide | cytosol | 1.1.1.35 | (unknown gene and (HMPREF9994_RS05075 or WP_002494486.1 or HMPREF9994_RS06340)) or (HMPREF9994_RS06340 or HMPREF9994_RS05075 or WP_002494486.1) | -
3-hydroxyacyl-CoA dehydrogenase (3-oxohexanoyl-CoA) | 3-Oxohexanoyl-CoA + proton + Nicotinamide adenine dinucleotide - reduced <-> (S)-3-Hydroxyhexanoyl-CoA + Nicotinamide adenine dinucleotide | cytosol | 1.1.1.35 | (unknown gene and (HMPREF9994_RS06340 or WP_002494486.1 or HMPREF9994_RS05075)) or (HMPREF9994_RS06340 or WP_002494486.1 or HMPREF9994_RS05075) | -
3-hydroxyacyl-CoA dehydrogenase (3-oxooctanoyl-CoA) | 3-Oxooctanoyl-CoA + proton + Nicotinamide adenine dinucleotide - reduced <-> (S)-3-Hydroxyoctanoyl-CoA + Nicotinamide adenine dinucleotide | cytosol | 1.1.1.35 | (unknown gene and (HMPREF9994_RS05075 or WP_002494486.1 or HMPREF9994_RS06340)) or (HMPREF9994_RS06340 or HMPREF9994_RS05075 or WP_002494486.1) | -
3-hydroxyacyl-CoA dehydrogenase (3-oxodecanoyl-CoA) | 3-Oxodecanoyl-CoA + proton + Nicotinamide adenine dinucleotide - reduced <-> (S)-3-Hydroxydecanoyl-CoA + Nicotinamide adenine dinucleotide | cytosol | 1.1.1.35 | (unknown gene and (WP_002494486.1 or HMPREF9994_RS05075 or HMPREF9994_RS06340)) or (HMPREF9994_RS06340 or WP_002494486.1 or HMPREF9994_RS05075) | -
3-hydroxyacyl-CoA dehydrogenase (3-oxododecanoyl-CoA) | 3-Oxododecanoyl-CoA + proton + Nicotinamide adenine dinucleotide - reduced <-> (S)-3-Hydroxydodecanoyl-CoA + Nicotinamide adenine dinucleotide | cytosol | 1.1.1.35 | (unknown gene and (HMPREF9994_RS06340 or WP_002494486.1 or HMPREF9994_RS05075)) or (HMPREF9994_RS06340 or WP_002494486.1 or HMPREF9994_RS05075) | -
3-hydroxyacyl-CoA dehydrogenase (3-oxotetradecanoyl-CoA) | 3-Oxotetradecanoyl-CoA + proton + Nicotinamide adenine dinucleotide - reduced <-> (S)-3-Hydroxytetradecanoyl-CoA + Nicotinamide adenine dinucleotide | cytosol | 1.1.1.35 | ((WP_002494486.1 or HMPREF9994_RS05075 or HMPREF9994_RS06340) and unknown gene) or (WP_002494486.1 or HMPREF9994_RS05075 or HMPREF9994_RS06340) | -
3-hydroxyacyl-CoA dehydrogenase (3-oxohexadecanoyl-CoA) | 3-oxopalmitoyl-CoA(4-) + proton + Nicotinamide adenine dinucleotide - reduced <-> (S)-3-Hydroxyhexadecanoyl-CoA + Nicotinamide adenine dinucleotide | cytosol | 1.1.1.35 | ((WP_002494486.1 or HMPREF9994_RS05075 or HMPREF9994_RS06340) and unknown gene) or (HMPREF9994_RS06340 or HMPREF9994_RS05075 or WP_002494486.1) | -
3-hydroxyacyl-CoA dehydrogenase (2-Methylacetoacetyl-CoA) | (2S,3S)-3-hydroxy-2-methylbutanoyl-CoA(4-) + Nicotinamide adenine dinucleotide <-> 2-methylacetoacetyl-CoA(4-) + proton + Nicotinamide adenine dinucleotide - reduced | cytosol | 1.1.1.35 | ((WP_002494486.1 or HMPREF9994_RS05075 or HMPREF9994_RS06340) and unknown gene) or (HMPREF9994_RS05075 or WP_002494486.1 or HMPREF9994_RS06340) | -
3-hydroxyadipyl-CoA dehydrogenase (NADH) | (3S)-3-Hydroxyadipyl-CoA + Nicotinamide adenine dinucleotide -> proton + Nicotinamide adenine dinucleotide - reduced + 3-Oxoadipyl-CoA | cytosol | 1.1.1.35 | ((WP_002494486.1 or HMPREF9994_RS05075 or HMPREF9994_RS06340) and unknown gene) or (HMPREF9994_RS06340 or WP_002494486.1 or HMPREF9994_RS05075) | -
beta-ketoacyl-ACP synthase | Acetyl-ACP + proton + Malonyl-[acyl-carrier protein] -> acyl carrier protein + Acetoacetyl-ACP + Carbon dioxide | cytosol | 2.3.1.41 | HMPREF9994_RS09465 and HMPREF9994_RS09460 | -
3-oxoacyl-[acyl-carrier-protein] reductase (n-C4:0) | Acetoacetyl-ACP + proton + Nicotinamide adenine dinucleotide phosphate - reduced <-> (3R)-3-Hydroxyacyl-[acyl-carrier protein] + Nicotinamide adenine dinucleotide phosphate | cytosol | 1.1.1.100 | HMPREF9994_RS01045 or HMPREF9994_RS08700 | -
3-hydroxyacyl-[acyl-carrier-protein] dehydratase (n-C4:0) | (3R)-3-Hydroxyacyl-[acyl-carrier protein] -> But-2-enoyl-[acyl-carrier protein] + Water | cytosol | 4.2.1.59 | - | -
enoyl-[acyl-carrier-protein] reductase (NADH) (n-C4:0) | But-2-enoyl-[acyl-carrier protein] + proton + Nicotinamide adenine dinucleotide - reduced -> Butyryl-ACP (n-C4:0ACP) + Nicotinamide adenine dinucleotide | cytosol | 1.3.1.9 | HMPREF9994_RS09590 | -
3-oxoacyl-[acyl-carrier-protein] synthase (n-C6:0) | Butyryl-ACP (n-C4:0ACP) + proton + Malonyl-[acyl-carrier protein] -> 3-Oxohexanoyl-[acyl-carrier protein] + acyl carrier protein + Carbon dioxide | cytosol | 2.3.1.41 | HMPREF9994_RS09460 and HMPREF9994_RS09465 | -
3-oxoacyl-[acyl-carrier-protein] reductase (n-C6:0) | 3-Oxohexanoyl-[acyl-carrier protein] + proton + Nicotinamide adenine dinucleotide phosphate - reduced <-> (R)-3-Hydroxyhexanoyl-[acyl-carrier protein] + Nicotinamide adenine dinucleotide phosphate | cytosol | 1.1.1.100 | HMPREF9994_RS08700 or HMPREF9994_RS01045 | -
3-hydroxyacyl-[acyl-carrier-protein] dehydratase (n-C6:0) | (R)-3-Hydroxyhexanoyl-[acyl-carrier protein] -> Water + trans-Hex-2-enoyl-[acyl-carrier protein] | cytosol | 4.2.1.59 | - | -
enoyl-[acyl-carrier-protein] reductase (NADH) (n-C6:0) | proton + Nicotinamide adenine dinucleotide - reduced + trans-Hex-2-enoyl-[acyl-carrier protein] -> Hexanoyl-ACP (n-C6:0ACP) + Nicotinamide adenine dinucleotide | cytosol | 1.3.1.9 | HMPREF9994_RS09590 | -
3-oxoacyl-[acyl-carrier-protein] synthase (n-C8:0) | proton + Hexanoyl-ACP (n-C6:0ACP) + Malonyl-[acyl-carrier protein] -> 3-Oxooctanoyl-[acyl-carrier protein] + acyl carrier protein + Carbon dioxide | cytosol | 2.3.1.41 | HMPREF9994_RS09465 and HMPREF9994_RS09460 | -
3-oxoacyl-[acyl-carrier-protein] reductase (n-C8:0) | 3-Oxooctanoyl-[acyl-carrier protein] + proton + Nicotinamide adenine dinucleotide phosphate - reduced <-> (R)-3-Hydroxyoctanoyl-[acyl-carrier protein] + Nicotinamide adenine dinucleotide phosphate | cytosol | 1.1.1.100 | HMPREF9994_RS01045 or HMPREF9994_RS08700 | -
3-hydroxyacyl-[acyl-carrier-protein] dehydratase (n-C8:0) | (R)-3-Hydroxyoctanoyl-[acyl-carrier protein] -> Water + trans-Oct-2-enoyl-[acyl-carrier protein] | cytosol | 4.2.1.59 | - | -
enoyl-[acyl-carrier-protein] reductase (NADH) (n-C8:0) | proton + Nicotinamide adenine dinucleotide - reduced + trans-Oct-2-enoyl-[acyl-carrier protein] -> Nicotinamide adenine dinucleotide + Octanoyl-ACP (n-C8:0ACP) | cytosol | 1.3.1.9 | HMPREF9994_RS09590 | -
3-oxoacyl-[acyl-carrier-protein] synthase (n-C10:0) | proton + Malonyl-[acyl-carrier protein] + Octanoyl-ACP (n-C8:0ACP) -> 3-Oxodecanoyl-[acyl-carrier protein] + acyl carrier protein + Carbon dioxide | cytosol | 2.3.1.41 | HMPREF9994_RS09465 and HMPREF9994_RS09460 | -
3-oxoacyl-[acyl-carrier-protein] reductase (n-C10:0) | 3-Oxodecanoyl-[acyl-carrier protein] + proton + Nicotinamide adenine dinucleotide phosphate - reduced <-> (R)-3-Hydroxydecanoyl-[acyl-carrier protein] + Nicotinamide adenine dinucleotide phosphate | cytosol | 1.1.1.100 | HMPREF9994_RS01045 or HMPREF9994_RS08700 | -
3-hydroxyacyl-[acyl-carrier-protein] dehydratase (n-C10:0) | (R)-3-Hydroxydecanoyl-[acyl-carrier protein] -> Water + trans-Dec-2-enoyl-[acyl-carrier protein] | cytosol | 4.2.1.59 | - | -
enoyl-[acyl-carrier-protein] reductase (NADH) (n-C10:0) | proton + Nicotinamide adenine dinucleotide - reduced + trans-Dec-2-enoyl-[acyl-carrier protein] -> Decanoyl-ACP (n-C10:0ACP) + Nicotinamide adenine dinucleotide | cytosol | 1.3.1.9 | HMPREF9994_RS09590 | -
3-oxoacyl-[acyl-carrier-protein] synthase (n-C12:0) | Decanoyl-ACP (n-C10:0ACP) + proton + Malonyl-[acyl-carrier protein] -> 3-Oxododecanoyl-[acyl-carrier protein] + acyl carrier protein + Carbon dioxide | cytosol | 2.3.1.41 | HMPREF9994_RS09465 and HMPREF9994_RS09460 | -
3-oxoacyl-[acyl-carrier-protein] reductase (n-C12:0) | 3-Oxododecanoyl-[acyl-carrier protein] + proton + Nicotinamide adenine dinucleotide phosphate - reduced <-> (R)-3-Hydroxydodecanoyl-[acyl-carrier protein] + Nicotinamide adenine dinucleotide phosphate | cytosol | 1.1.1.100 | HMPREF9994_RS01045 or HMPREF9994_RS08700 | -
3-hydroxyacyl-[acyl-carrier-protein] dehydratase (n-C12:0) | (R)-3-Hydroxydodecanoyl-[acyl-carrier protein] -> Water + trans-Dodec-2-enoyl-[acyl-carrier protein] | cytosol | 4.2.1.59 | - | -
enoyl-[acyl-carrier-protein] reductase (NADH) (n-C12:0) | proton + Nicotinamide adenine dinucleotide - reduced + trans-Dodec-2-enoyl-[acyl-carrier protein] -> Dodecanoyl-ACP (n-C12:0ACP) + Nicotinamide adenine dinucleotide | cytosol | 1.3.1.9 | HMPREF9994_RS09590 | -
3-oxoacyl-[acyl-carrier-protein] synthase (n-C14:0) | Dodecanoyl-ACP (n-C12:0ACP) + proton + Malonyl-[acyl-carrier protein] -> 3-Oxotetradecanoyl-[acyl-carrier protein] + acyl carrier protein + Carbon dioxide | cytosol | 2.3.1.41 | HMPREF9994_RS09465 and HMPREF9994_RS09460 | -
3-oxoacyl-[acyl-carrier-protein] reductase (n-C14:0) | 3-Oxotetradecanoyl-[acyl-carrier protein] + proton + Nicotinamide adenine dinucleotide phosphate - reduced <-> (R)-3-Hydroxytetradecanoyl-[acyl-carrier protein] + Nicotinamide adenine dinucleotide phosphate | cytosol | 1.1.1.100 | HMPREF9994_RS08700 or HMPREF9994_RS01045 | -
3-hydroxyacyl-[acyl-carrier-protein] dehydratase (n-C14:0) | (R)-3-Hydroxytetradecanoyl-[acyl-carrier protein] -> Water + trans-Tetradec-2-enoyl-[acyl-carrier protein] | cytosol | 4.2.1.59 | - | -
enoyl-[acyl-carrier-protein] reductase (NADH) (n-C14:0) | proton + Nicotinamide adenine dinucleotide - reduced + trans-Tetradec-2-enoyl-[acyl-carrier protein] -> Myristoyl-ACP (n-C14:0ACP) + Nicotinamide adenine dinucleotide | cytosol | 1.3.1.9 | HMPREF9994_RS09590 | -
3-oxoacyl-[acyl-carrier-protein] synthase (n-C16:0) | proton + Malonyl-[acyl-carrier protein] + Myristoyl-ACP (n-C14:0ACP) -> 3-Oxohexadecanoyl-[acyl-carrier protein] + acyl carrier protein + Carbon dioxide | cytosol | 2.3.1.41 | HMPREF9994_RS09465 and HMPREF9994_RS09460 | -
3-oxoacyl-[acyl-carrier-protein] reductase (n-C16:0) | 3-Oxohexadecanoyl-[acyl-carrier protein] + proton + Nicotinamide adenine dinucleotide phosphate - reduced <-> R-3-hydroxypalmitoyl-[acyl-carrier protein] + Nicotinamide adenine dinucleotide phosphate | cytosol | 1.1.1.100 | HMPREF9994_RS08700 or HMPREF9994_RS01045 | -
3-hydroxyacyl-[acyl-carrier-protein] dehydratase (n-C16:0) | R-3-hydroxypalmitoyl-[acyl-carrier protein] -> Water + trans-Hexadec-2-enoyl-[acyl-carrier protein] | cytosol | 4.2.1.59 | - | -
enoyl-[acyl-carrier-protein] reductase (NADH) (n-C16:0) | proton + Nicotinamide adenine dinucleotide - reduced + trans-Hexadec-2-enoyl-[acyl-carrier protein] -> Nicotinamide adenine dinucleotide + Palmitoyl-ACP (n-C16:0ACP) | cytosol | 1.3.1.9 | HMPREF9994_RS09590 | -
3-oxoacyl-[acyl-carrier-protein] synthase (n-C18:0) | proton + Malonyl-[acyl-carrier protein] + Palmitoyl-ACP (n-C16:0ACP) -> 3-Oxooctadecanoyl-[acyl-carrier protein] + acyl carrier protein + Carbon dioxide | cytosol | 2.3.1.41 | HMPREF9994_RS09465 and HMPREF9994_RS09460 | -
3-oxoacyl-[acyl-carrier-protein] reductase (n-C18:0) | 3-Oxooctadecanoyl-[acyl-carrier protein] + proton + Nicotinamide adenine dinucleotide phosphate - reduced <-> (R)-3-Hydroxyoctadecanoyl-[acyl-carrier protein] + Nicotinamide adenine dinucleotide phosphate | cytosol | 1.1.1.100 | HMPREF9994_RS01045 or HMPREF9994_RS08700 | -
3-hydroxyacyl-[acyl-carrier-protein] dehydratase (n-C18:0) | (R)-3-Hydroxyoctadecanoyl-[acyl-carrier protein] -> Water + trans-octadec-2-enoyl-[acyl-carrier protein] | cytosol | 4.2.1.59 | - | -
enoyl-[acyl-carrier-protein] reductase (NADH) (n-C18:0) | proton + Nicotinamide adenine dinucleotide - reduced + trans-octadec-2-enoyl-[acyl-carrier protein] -> Nicotinamide adenine dinucleotide + Octadecanoyl-ACP (n-C18:0ACP) | cytosol | 1.3.1.9 | HMPREF9994_RS09590 | -
Palmitoyl Coenzyme A Hydrolase | arachidyl coenzyme A + Water <-> arachidate + Coenzyme A + proton | cytosol | - | WP_002494313.1 | -

Subsystem: Fatty acid synthesis